# Cardiolipin Biosynthesis CL(8:0/a-17:0/a-21:0/a-25:0) (SMP0418516)

Organism: Mus musculus
Category: Metabolite Pathway / Metabolic

## Summary
Cardiolipin (CL) is an important component of the inner mitochondrial membrane where it constitutes about 20% of the total lipid composition. It is essential for the optimal function of numerous enzymes that are involved in mitochondrial energy metabolism (Wikipedia). Cardiolipin biosynthesis occurs mainly in the mitochondria, but there also exists an alternative synthesis route for CDP-diacylglycerol that takes place in the endoplasmic reticulum. This second route may supplement this pathway. All membrane-localized enzymes are coloured dark green in the image. First, dihydroxyacetone phosphate (or glycerone phosphate) from glycolysis is used by the cytosolic enzyme glycerol-3-phosphate dehydrogenase [NAD(+)] to synthesize sn-glycerol 3-phosphate. Second, the mitochondrial outer membrane enzyme glycerol-3-phosphate acyltransferase esterifies an acyl-group to the sn-1 position of sn-glycerol 3-phosphate to form 1-acyl-sn-glycerol 3-phosphate (lysophosphatidic acid or LPA). Third, the enzyme 1-acyl-sn-glycerol-3-phosphate acyltransferase converts LPA into phosphatidic acid (PA or 1,2-diacyl-sn-glycerol 3-phosphate) by esterifying an acyl-group to the sn-2 position of the glycerol backbone. PA is then transferred to the inner mitochondrial membrane to continue cardiolipin synthesis. Fourth, magnesium-dependent phosphatidate cytidylyltransferase catalyzes the conversion of PA into CDP-diacylglycerol. Fifth, CDP-diacylglycerol--glycerol-3-phosphate 3-phosphatidyltransferase synthesizes phosphatidylglycerophosphate (PGP). Sixth, phosphatidylglycerophosphatase and protein-tyrosine phosphatase dephosphorylates PGP to form phosphatidylglycerol (PG). Last, cardiolipin synthase catalyzes the synthesis of cardiolipin by transferring a phosphatidyl group from a second CDP-diacylglycerol to PG. It requires a divalent metal cation cofactor.

## Proteins
Glycerol-3-phosphate dehydrogenase [NAD(+)], cytoplasmic (Gpd1, P13707); Glycerol-3-phosphate dehydrogenase [NAD(+)], cytoplasmic (Gpd1, Q5DTS5); 1-Acyl-sn-glycerol-3-phosphate acyltransferase epsilon (Agpat5, Q9D1E8); 1-acyl-sn-glycerol-3-phosphate acyltransferase epsilon (Agpat5, Q8CGN6); Phosphatidate cytidylyltransferase 2 (Cds2, Q99L43); Phosphatidate cytidylyltransferase 2 (Cds2, Q6NSU1); CDP-diacylglycerol--glycerol-3-phosphate 3-phosphatidyltransferase, mitochondrial (Pgs1, Q8BHF7); CDP-diacylglycerol--glycerol-3-phosphate 3-phosphatidyltransferase, mitochondrial (Pgs1, Q8R4R7); Phosphatidylglycerophosphatase and protein-tyrosine phosphatase 1 (Ptpmt1, Q66GT5); Phosphatidylglycerophosphatase and protein-tyrosine phosphatase 1 (Ptpmt1, Q9D622); Glycerol-3-phosphate acyltransferase; Cardiolipin synthase

## Genes in the diagram
Gpam, Crls1

## Metabolites
Anteisoheptadecanoyl-CoA; CDP-DG(a-21:0/a-25:0); Coenzyme A; Cytidine monophosphate; Cytidine triphosphate; Dihydroxyacetone phosphate; Glycerol 3-phosphate; Hydrogen Ion; LysoPA(8:0/0:0); NAD; NADH; Octanoyl-CoA; PA(8:0/a-17:0); PG(16:0/16:0); Phosphate; Pyrophosphate; Water

## Reactions among these elements
1. Dihydroxyacetone phosphate + NADH => Glycerol 3-phosphate + NAD; enzyme: Glycerol-3-phosphate dehydrogenase [NAD(+)], cytoplasmic (Gpd1)
2. Octanoyl-CoA + Glycerol 3-phosphate => Coenzyme A + LysoPA(8:0/0:0); enzyme: Glycerol-3-phosphate acyltransferase (Gpam)
3. LysoPA(8:0/0:0) + Anteisoheptadecanoyl-CoA => Coenzyme A + PA(8:0/a-17:0); enzyme: 1-Acyl-sn-glycerol-3-phosphate acyltransferase epsilon

## References
PMID 3027100, PMID 3755721, PMID 3015943, PMID 1721057, PMID 16682971, PMID 16141072